One subsystem of Path2Models BMID000000141320, a genome-scale metabolic model of Syntrophobotulus glycolicus (strain DSM 8271 / FlGlyR): 1 reaction and 4 genes.
The model assigns no subsystems; reactions are grouped by the KEGG pathway of their KEGG reaction, so a group may be only a fragment of its pathway. Arrows are two-way because the pipeline did not curate directions.

1. Acetyl-CoA:carbon-dioxide ligase (ADP-forming), EC 6.4.1.2
   H(+) + malonyl-CoA(5-) + ADP + phosphate ⇌ acetyl-CoA(4-) + ATP + bicarbonate  (intracellular)
   Genes: Sgly_3027 or Sgly_3028 or Sgly_3029 or Sgly_3031
   KEGG R00742

Genes: Sgly_3027, Sgly_3028, Sgly_3029, Sgly_3031

Subsystem: Tetracycline biosynthesis